Biosynthesis of cofactors - Providencia rettgeri (part 2 of 2)
KEGG pathway prg01240
Organism: Providencia rettgeri (Prokaryotes > Bacteria > Enterobacteria > Providencia)
Derived from the reference map by orthology, which does not show that the pathway is active here.

## Pyridoxal phosphate biosynthesis, erythrose-4P => pyridoxal-P (module M00124, complete in this genome)
Step 6: 3-Amino-2-oxopropyl phosphate => Pyridoxine phosphate. 3-Amino-2-oxopropyl phosphate + 1-Deoxy-D-xylulose 5-phosphate <=> Pyridoxine phosphate + Orthophosphate + 2 H2O (R05838, EC 2.6.99.2). Catalysed by pyridoxine 5-phosphate synthase: pdxJ (RB151_028490).
Step 7: Pyridoxine phosphate => Pyridoxal phosphate. Pyridoxine phosphate + Oxygen <=> Hydrogen peroxide + Pyridoxal phosphate (R00278, EC 1.4.3.5). Catalysed by pyridoxamine 5'-phosphate oxidase: pdxH (RB151_019680).

## De novo pyrimidine biosynthesis, glutamine (+ PRPP) => UMP (module M00051, complete in this genome)
Step 1: L-Glutamine => Carbamoyl phosphate. 2 ATP + L-Glutamine + HCO3- + H2O <=> 2 ADP + Orthophosphate + L-Glutamate + Carbamoyl phosphate (R00575, EC 6.3.5.5). Catalysed by carbamoyl-phosphate synthase large subunit: carB (RB151_006880); carbamoyl-phosphate synthase small subunit: carA_1 (RB151_006870).
Step 2: Carbamoyl phosphate => N-Carbamoyl-L-aspartate. Carbamoyl phosphate + L-Aspartate <=> Orthophosphate + N-Carbamoyl-L-aspartate (R01397, EC 2.1.3.2). Catalysed by aspartate carbamoyltransferase catalytic subunit: pyrB (RB151_040780); aspartate carbamoyltransferase regulatory subunit: pyrI (RB151_040790).
Step 3: N-Carbamoyl-L-aspartate => (S)-Dihydroorotate. (S)-Dihydroorotate + H2O <=> N-Carbamoyl-L-aspartate (R01993, EC 3.5.2.3). Catalysed by dihydroorotase: pyrC (RB151_014340), RB151_037190.
Step 4: (S)-Dihydroorotate => Orotate. (S)-Dihydroorotate + Quinone <=> Orotate + Hydroquinone (R01868, EC 1.3.5.2). Catalysed by dihydroorotate dehydrogenase: pyrD (RB151_013410).
Step 5: Orotate + 5-Phospho-alpha-D-ribose 1-diphosphate => Orotidine 5'-phosphate. Orotidine 5'-phosphate + Diphosphate <=> Orotate + 5-Phospho-alpha-D-ribose 1-diphosphate (R01870, EC 2.4.2.10). Catalysed by orotate phosphoribosyltransferase: pyrE (RB151_044440).
Step 6: Orotidine 5'-phosphate => UMP. Orotidine 5'-phosphate <=> UMP + CO2 (R00965, EC 4.1.1.23). Catalysed by orotidine-5'-phosphate decarboxylase: pyrF (RB151_023170).

## Pyrimidine ribonucleotide biosynthesis, UMP => UDP/UTP,CDP/CTP (module M00052, complete in this genome)
Step 1: UMP <=> UDP. ATP + UMP <=> ADP + UDP (R00158, EC 2.7.4.22). Catalysed by uridylate kinase: pyrH (RB151_035460).
Step 2: UDP <=> UTP. ATP + UDP <=> ADP + UTP (R00156, EC 2.7.4.6). Catalysed by nucleoside-diphosphate kinase: ndk (RB151_027910).
Step 3: UTP => CTP. ATP + UTP + Ammonia <=> ADP + Orthophosphate + CTP (R00571, EC 6.3.4.2). Catalysed by CTP synthase: pyrG (RB151_033970). Alternatively: ATP + UTP + L-Glutamine + H2O <=> ADP + Orthophosphate + CTP + L-Glutamate (R00573, EC 6.3.4.2). Catalysed by CTP synthase: pyrG.
Step 4: CTP <=> CDP. ATP + CDP <=> ADP + CTP (R00570, EC 2.7.4.6). Catalysed by nucleoside-diphosphate kinase: ndk.

## Pantothenate biosynthesis, valine/L-aspartate => pantothenate (module M00119, complete in this genome)
Step 1: L-Valine <=> 3-Methyl-2-oxobutanoic acid. L-Valine + 2-Oxoglutarate <=> 3-Methyl-2-oxobutanoic acid + L-Glutamate (R01214, EC 2.6.1.42). Catalysed by branched-chain amino acid aminotransferase: ilvE (RB151_042300).
Step 2: 3-Methyl-2-oxobutanoic acid => 2-Dehydropantoate. 5,10-Methylenetetrahydrofolate + 3-Methyl-2-oxobutanoic acid + H2O <=> Tetrahydrofolate + 2-Dehydropantoate (R01226, EC 2.1.2.11). Catalysed by 3-methyl-2-oxobutanoate hydroxymethyltransferase: panB (RB151_034140).
Step 3: 2-Dehydropantoate => (R)-Pantoate. (R)-Pantoate + NADP+ <=> 2-Dehydropantoate + NADPH + H+ (R02472, EC 1.1.1.169). Catalysed by 2-dehydropantoate 2-reductase: panE (RB151_007440).
Step 4: New starting compound: L-Aspartate => beta-Alanine. L-Aspartate <=> beta-Alanine + CO2 (R00489, EC 4.1.1.11). Catalysed by aspartate 1-decarboxylase: panD (RB151_034160).
Step 5: (R)-Pantoate + beta-Alanine => Pantothenate. ATP + (R)-Pantoate + beta-Alanine <=> AMP + Diphosphate + Pantothenate (R02473, EC 6.3.2.1). Catalysed by pantoate--beta-alanine ligase: panC (RB151_034150).

## Coenzyme A biosynthesis, pantothenate => CoA (module M00120, complete in this genome)
Step 1: Pantothenate => D-4'-Phosphopantothenate. ATP + Pantothenate <=> ADP + D-4'-Phosphopantothenate (R03018, EC 2.7.1.33). Catalysed by type I pantothenate kinase: coaA (RB151_042910).
Step 2: D-4'-Phosphopantothenate => (R)-4'-Phosphopantothenoyl-L-cysteine. CTP + D-4'-Phosphopantothenate + L-Cysteine <=> CMP + Diphosphate + (R)-4'-Phosphopantothenoyl-L-cysteine (R04231, EC 6.3.2.5). Catalysed by phosphopantothenoylcysteine decarboxylase / phosphopantothenate---cysteine ligase: coaBC (RB151_044410).
Step 3: (R)-4'-Phosphopantothenoyl-L-cysteine => Pantetheine 4'-phosphate. (R)-4'-Phosphopantothenoyl-L-cysteine <=> Pantetheine 4'-phosphate + CO2 (R03269, EC 4.1.1.36). Catalysed by phosphopantothenoylcysteine decarboxylase / phosphopantothenate---cysteine ligase: coaBC.
Step 4: Pantetheine 4'-phosphate => Dephospho-CoA. ATP + Pantetheine 4'-phosphate <=> Diphosphate + Dephospho-CoA (R03035, EC 2.7.7.3). Catalysed by pantetheine-phosphate adenylyltransferase: coaD (RB151_044280).
Step 5: Dephospho-CoA => CoA. ATP + Dephospho-CoA <=> ADP + CoA (R00130, EC 2.7.1.24). Catalysed by dephospho-CoA kinase: coaE (RB151_030320).

## Biotin biosynthesis, pimeloyl-ACP/CoA => biotin (module M00123, complete in this genome)
Step 1: Pimeloyl-[acyl-carrier protein] => 8-Amino-7-oxononanoate. Pimeloyl-[acyl-carrier protein] + L-Alanine <=> 8-Amino-7-oxononanoate + Acyl-carrier protein + CO2 (R10124, EC 2.3.1.47). Catalysed by 8-amino-7-oxononanoate synthase: bioF (RB151_011640).
Step 2: New starting compound: Pimeloyl-CoA => 8-Amino-7-oxononanoate. Pimeloyl-CoA + L-Alanine <=> 8-Amino-7-oxononanoate + CoA + CO2 (R03210, EC 2.3.1.47). Catalysed by 8-amino-7-oxononanoate synthase: bioF.
Step 3: 8-Amino-7-oxononanoate => 7,8-Diaminononanoate. S-Adenosyl-L-methionine + 8-Amino-7-oxononanoate <=> S-Adenosyl-4-methylthio-2-oxobutanoate + 7,8-Diaminononanoate (R03231, EC 2.6.1.62). Catalysed by adenosylmethionine---8-amino-7-oxononanoate aminotransferase: bioA (RB151_011620).
Step 4: 7,8-Diaminononanoate => Dethiobiotin. ATP + 7,8-Diaminononanoate + CO2 <=> ADP + Orthophosphate + Dethiobiotin (R03182, EC 6.3.3.3). Catalysed by dethiobiotin synthetase: bioD1_1 (RB151_011660), bioD1_2 (RB151_022910).
Step 5: Dethiobiotin => Biotin. Dethiobiotin + Sulfur donor + 2 S-Adenosyl-L-methionine + 2 e- + 2 H+ <=> Biotin + 2 L-Methionine + 2 5'-Deoxyadenosine (R01078, EC 2.8.1.6). Catalysed by biotin synthase: bioB (RB151_011630).

## Molybdenum cofactor biosynthesis, GTP => molybdenum cofactor (module M00880, complete in this genome)
Step 1: GTP => (8S)-3',8-Cyclo-7,8-dihydroguanosine 5'-triphosphate. GTP + S-Adenosyl-L-methionine + Reduced acceptor <=> (8S)-3',8-Cyclo-7,8-dihydroguanosine 5'-triphosphate + 5'-Deoxyadenosine + L-Methionine + Acceptor (R09394, EC 4.1.99.22). Catalysed by GTP 3',8-cyclase: moaA (RB151_011710).
Step 2: (8S)-3',8-Cyclo-7,8-dihydroguanosine 5'-triphosphate => Precursor Z. (8S)-3',8-Cyclo-7,8-dihydroguanosine 5'-triphosphate + H2O <=> Precursor Z + Diphosphate (R11372, EC 4.6.1.17). Catalysed by cyclic pyranopterin monophosphate synthase: moaC (RB151_011720).
Step 3: Precursor Z => Molybdopterin. Precursor Z + 2 Thiocarboxy-[sulfur-carrier protein] <=> Molybdopterin + 2 Sulfur-carrier protein (R09395, EC 2.8.1.12). Catalysed by molybdopterin synthase catalytic subunit: moaE (RB151_011740).
Step 4: Molybdopterin => Adenylated molybdopterin. ATP + Molybdopterin <=> Diphosphate + Adenylated molybdopterin (R09726, EC 2.7.7.75). Catalysed by molybdopterin adenylyltransferase: mog (RB151_006710).
Step 5: Adenylated molybdopterin => Molybdoenzyme molybdenum cofactor. Adenylated molybdopterin + Molybdate <=> Molybdoenzyme molybdenum cofactor + AMP + H2O (R09735, EC 2.10.1.1). Catalysed by molybdopterin molybdotransferase: moeA (RB151_011940).

## Adenine ribonucleotide biosynthesis, IMP => ADP,ATP (module M00049, complete in this genome)
Step 1: IMP => N6-(1,2-Dicarboxyethyl)-AMP. GTP + IMP + L-Aspartate <=> GDP + Orthophosphate + N6-(1,2-Dicarboxyethyl)-AMP (R01135, EC 6.3.4.4). Catalysed by adenylosuccinate synthase: purA (RB151_041570).
Step 2: N6-(1,2-Dicarboxyethyl)-AMP => AMP. N6-(1,2-Dicarboxyethyl)-AMP <=> Fumarate + AMP (R01083, EC 4.3.2.2). Catalysed by adenylosuccinate lyase: purB_1 (RB151_001750), purB_2 (RB151_025270).
Step 3: AMP => ADP. ATP + AMP <=> 2 ADP (R00127, EC 2.7.4.3). Catalysed by adenylate kinase: adk (RB151_033780).
Step 4: ADP => ATP. ATP + NDP <=> ADP + Nucleoside triphosphate (R00331, EC 2.7.4.6). Catalysed by nucleoside-diphosphate kinase: ndk.

## Lipoic acid biosynthesis, plants and bacteria, octanoyl-ACP => dihydrolipoyl-E2/H (module M00881, complete in this genome)
Step 1: Octanoyl-[acp] => [Lipoyl-carrier protein E2]-N6-octanoyl-L-lysine. Octanoyl-[acp] + Lipoyl-carrier protein E2 <=> [Lipoyl-carrier protein E2]-N6-octanoyl-L-lysine + Acyl-carrier protein (R12427, EC 2.3.1.181). Catalysed by lipoyl(octanoyl) transferase: lipB (RB151_010520).
Step 2: [Lipoyl-carrier protein E2]-N6-octanoyl-L-lysine => Enzyme N6-(dihydrolipoyl)lysine. [Lipoyl-carrier protein E2]-N6-octanoyl-L-lysine + [Fe-S] cluster scaffold protein carrying a [4Fe-4S]2+ cluster + 2 S-Adenosyl-L-methionine + 2 Reduced [2Fe-2S] ferredoxin + 8 H+ <=> Enzyme N6-(dihydrolipoyl)lysine + [Fe-S] cluster scaffold protein + 2 Hydrogen sulfide + 4 Fe2+ + 2 L-Methionine + 2 5'-Deoxyadenosine + 2 Oxidized [2Fe-2S] ferredoxin (R12423, EC 2.8.1.8). Catalysed by lipoyl synthase: lipA (RB151_010510).
Step 3: From the substrate of step 1: Octanoyl-[acp] => [Glycine cleavage system H]-N6-octanoyl-L-lysine. Octanoyl-[acp] + Glycine cleavage system H <=> [Glycine cleavage system H]-N6-octanoyl-L-lysine + Acyl-carrier protein (R12428, EC 2.3.1.181). Catalysed by lipoyl(octanoyl) transferase: lipB.
Step 4: [Glycine cleavage system H]-N6-octanoyl-L-lysine => Dihydrolipoylprotein. [Glycine cleavage system H]-N6-octanoyl-L-lysine + [Fe-S] cluster scaffold protein carrying a [4Fe-4S]2+ cluster + 2 S-Adenosyl-L-methionine + 2 Reduced [2Fe-2S] ferredoxin + 8 H+ <=> Dihydrolipoylprotein + [Fe-S] cluster scaffold protein + 2 Hydrogen sulfide + 4 Fe2+ + 2 L-Methionine + 2 5'-Deoxyadenosine + 2 Oxidized [2Fe-2S] ferredoxin (R12424, EC 2.8.1.8). Catalysed by lipoyl synthase: lipA.

## Glutathione biosynthesis, glutamate => glutathione (module M00118, complete in this genome)
Step 1: L-Glutamate => gamma-L-Glutamyl-L-cysteine. ATP + L-Glutamate + L-Cysteine <=> ADP + Orthophosphate + gamma-L-Glutamyl-L-cysteine (R00894, EC 6.3.2.2). Catalysed by glutamate---cysteine ligase: gshA (RB151_010030).
Step 2: gamma-L-Glutamyl-L-cysteine => Glutathione. ATP + gamma-L-Glutamyl-L-cysteine + Glycine <=> ADP + Orthophosphate + Glutathione (R00497, EC 6.3.2.3). Catalysed by glutathione synthase: gshB (RB151_009630).

## Pimeloyl-ACP biosynthesis, BioC-BioH pathway, malonyl-ACP => pimeloyl-ACP (module M00572, partly present)
Step 1: Malonyl-[acyl-carrier protein] => Malonyl-[acp] methyl ester. S-Adenosyl-L-methionine + Malonyl-[acyl-carrier protein] <=> S-Adenosyl-L-homocysteine + Malonyl-[acp] methyl ester (R09543, EC 2.1.1.197). Catalysed by malonyl-CoA O-methyltransferase: bioC (RB151_011650).
Step 2: Malonyl-[acp] methyl ester => 3-Ketoglutaryl-[acp] methyl ester. Malonyl-[acp] methyl ester + Malonyl-[acyl-carrier protein] <=> 3-Ketoglutaryl-[acp] methyl ester + CO2 + Acyl-carrier protein (R10115, EC 2.3.1.179, 2.3.1.41). Catalysed by 3-oxoacyl-[acyl-carrier-protein] synthase I: fabB (RB151_027120); 3-oxoacyl-[acyl-carrier-protein] synthase II: fabF_1 (RB151_022650), fabF_2 (RB151_025550).
Step 3: 3-Ketoglutaryl-[acp] methyl ester => 3-Hydroxyglutaryl-[acp] methyl ester. 3-Ketoglutaryl-[acp] methyl ester + NADPH + H+ <=> 3-Hydroxyglutaryl-[acp] methyl ester + NADP+ (R10116, EC 1.1.1.100). Catalysed by 3-oxoacyl-[acyl-carrier protein] reductase: bdcA (RB151_000660), fabG_1 (RB151_011040), fabG_2 (RB151_022680), fabG_3 (RB151_025330), fabG_4 (RB151_025570), fabG_6 (RB151_039750).
Step 4: 3-Hydroxyglutaryl-[acp] methyl ester => Enoylglutaryl-[acp] methyl ester. 3-Hydroxyglutaryl-[acp] methyl ester <=> Enoylglutaryl-[acp] methyl ester + H2O (R10117, EC 4.2.1.59). Catalysed by 3-hydroxyacyl-[acyl-carrier-protein] dehydratase: fabZ (RB151_035370).
Step 5: Enoylglutaryl-[acp] methyl ester => Glutaryl-[acp] methyl ester. Reaction R10118. No gene is listed for this step.
Step 6: Glutaryl-[acp] methyl ester => 3-Ketopimeloyl-[acp] methyl ester. Glutaryl-[acp] methyl ester + Malonyl-[acyl-carrier protein] <=> 3-Ketopimeloyl-[acp] methyl ester + CO2 + Acyl-carrier protein (R10119, EC 2.3.1.179, 2.3.1.41). Catalysed by 3-oxoacyl-[acyl-carrier-protein] synthase I: fabB; 3-oxoacyl-[acyl-carrier-protein] synthase II: fabF_1, fabF_2.
Step 7: 3-Ketopimeloyl-[acp] methyl ester => 3-Hydroxypimeloyl-[acp] methyl ester. 3-Ketopimeloyl-[acp] methyl ester + NADPH + H+ <=> 3-Hydroxypimeloyl-[acp] methyl ester + NADP+ (R10120, EC 1.1.1.100). Catalysed by 3-oxoacyl-[acyl-carrier protein] reductase: bdcA, fabG_1, fabG_2, fabG_3, fabG_4, fabG_6.
Step 8: 3-Hydroxypimeloyl-[acp] methyl ester => Enoylpimeloyl-[acp] methyl ester. 3-Hydroxypimeloyl-[acp] methyl ester <=> Enoylpimeloyl-[acp] methyl ester + H2O (R10121, EC 4.2.1.59). Catalysed by 3-hydroxyacyl-[acyl-carrier-protein] dehydratase: fabZ.
Step 9: Enoylpimeloyl-[acp] methyl ester => Pimeloyl-[acyl-carrier protein] methyl ester. Reaction R10122. No gene is listed for this step.
Step 10: Pimeloyl-[acyl-carrier protein] methyl ester => Pimeloyl-[acyl-carrier protein]. Pimeloyl-[acyl-carrier protein] methyl ester + H2O <=> Pimeloyl-[acyl-carrier protein] + Methanol (R09725, EC 3.1.1.85). Catalysed by pimeloyl-[acyl-carrier protein] methyl ester esterase: bioH (RB151_002650).

## C1-unit interconversion, prokaryotes (module M00140, partly present)
Step 1: Tetrahydrofolate => 5,10-Methylenetetrahydrofolate. 5,10-Methylenetetrahydrofolate + Glycine + H2O <=> Tetrahydrofolate + L-Serine (R00945, EC 2.1.2.1). Catalysed by glycine hydroxymethyltransferase: glyA_2 (RB151_028150).
Step 2: 5,10-Methylenetetrahydrofolate <=> 5,10-Methenyltetrahydrofolate. 5,10-Methylenetetrahydrofolate + NADP+ <=> 5,10-Methenyltetrahydrofolate + NADPH (R01220, EC 1.5.1.5). Catalysed by methylenetetrahydrofolate dehydrogenase (NADP+) / methenyltetrahydrofolate cyclohydrolase: folD (RB151_033390).
Step 3: 5,10-Methenyltetrahydrofolate <=> 10-Formyltetrahydrofolate. 5,10-Methenyltetrahydrofolate + H2O <=> 10-Formyltetrahydrofolate + H+ (R01655, EC 3.5.4.9). Catalysed by methylenetetrahydrofolate dehydrogenase (NADP+) / methenyltetrahydrofolate cyclohydrolase: folD.
Step 4: 10-Formyltetrahydrofolate => Tetrahydrofolate. Reaction R00943. No gene is listed for this step.

## Further reactions
* Hydrogenobyrinate a,c diamide => Cob(II)yrinate a,c diamide. Hydrogenobyrinate a,c diamide + Cobalt ion + ATP + H2O <=> Cob(II)yrinate a,c diamide + Orthophosphate + ADP + H+ (R05227, EC 6.6.1.2). Catalysed by cobaltochelatase CobS: cobS_1 (RB151_016890), cobS_2 (RB151_018010).
* Cob(II)yrinate a,c diamide => Adenosyl cobyrinate a,c diamide. 2 ATP + 2 Cob(II)yrinate a,c diamide + [Reduced NADPH---hemoprotein reductase] <=> 2 Triphosphate + 2 Adenosyl cobyrinate a,c diamide + [Oxidized NADPH---hemoprotein reductase] (R12184, EC 2.5.1.17). Catalysed by cob(I)alamin adenosyltransferase: btuR (RB151_023340).
* Coproporphyrin III => Fe-coproporphyrin III. Fe-coproporphyrin III + 2 H+ <=> Coproporphyrin III + Fe2+ (R11329, EC 4.99.1.9). Catalysed by protoporphyrin/coproporphyrin ferrochelatase: hemH.
* D-Fructose 6-phosphate => D-Mannose 6-phosphate. D-Mannose 6-phosphate <=> D-Fructose 6-phosphate (R00772, EC 5.3.1.8). Catalysed by mannose-6-phosphate isomerase: manA (RB151_023000).
* D-Glucose 1-phosphate => UDP-glucose. UTP + D-Glucose 1-phosphate <=> Diphosphate + UDP-glucose (R00289, EC 2.7.7.9). Catalysed by UTP--glucose-1-phosphate uridylyltransferase: galU (RB151_023690).
* UDP-glucose => UDP-glucuronate. UDP-glucose + H2O + 2 NAD+ <=> UDP-glucuronate + 2 NADH + 2 H+ (R00286, EC 1.1.1.22). Catalysed by UDPglucose 6-dehydrogenase: ugd_1 (RB151_009280), ugd_2 (RB151_044530).
* Thiamin monophosphate => Thiamine. Thiamin monophosphate + H2O <=> Thiamine + Orthophosphate (R02135, EC 3.1.3.1). Catalysed by alkaline phosphatase: phoA.
* 8-Amino-7-(carboxyamino)nonanoate => Dethiobiotin. 8-Amino-7-(carboxyamino)nonanoate + ATP <=> Dethiobiotin + ADP + Orthophosphate (R12934, EC 6.3.3.3). Catalysed by dethiobiotin synthetase: bioD1_1, bioD1_2.
* Chorismate => 4-Amino-4-deoxychorismate. Chorismate + L-Glutamine <=> 4-Amino-4-deoxychorismate + L-Glutamate (R01716, EC 2.6.1.85). Catalysed by para-aminobenzoate synthetase component II: trpG_1 (RB151_003590); para-aminobenzoate synthetase component I: pabB (RB151_024150).
* 4-Amino-4-deoxychorismate => 4-Aminobenzoate. 4-Amino-4-deoxychorismate <=> 4-Aminobenzoate + Pyruvate (R05553, EC 4.1.3.38). Catalysed by 4-amino-4-deoxychorismate lyase: pabC (RB151_025540).
* Heme => Heme O. Heme + H2O + trans,trans-Farnesyl diphosphate <=> Heme O + Diphosphate (R07411, EC 2.5.1.141). Catalysed by heme o synthase: cyoE (RB151_007470).
* GTP => 7,8-Dihydroneopterin 3'-triphosphate. GTP + H2O <=> 7,8-Dihydroneopterin 3'-triphosphate + Formate (R00424, EC 3.5.4.16). Catalysed by GTP cyclohydrolase IA: folE; GTP cyclohydrolase IB: folE2.
* 7,8-Dihydroneopterin 3'-triphosphate => 6-Pyruvoyltetrahydropterin. 7,8-Dihydroneopterin 3'-triphosphate <=> 6-Pyruvoyltetrahydropterin + Triphosphate (R04286, EC 4.2.3.12). Catalysed by 6-pyruvoyltetrahydropterin/6-carboxytetrahydropterin synthase: queD (RB151_035010).
* 4-Methyl-5-(2-phosphooxyethyl)thiazole + 4-Amino-5-hydroxymethyl-2-methylpyrimidine diphosphate => Thiamin monophosphate. 4-Amino-5-hydroxymethyl-2-methylpyrimidine diphosphate + 4-Methyl-5-(2-phosphooxyethyl)thiazole <=> Diphosphate + Thiamin monophosphate (R03223, EC 2.5.1.3). Catalysed by thiamine-phosphate pyrophosphorylase: thiE.
* NAD+ => NADP+. ATP + NAD+ <=> ADP + NADP+ (R00104, EC 2.7.1.23). Catalysed by NAD+ kinase: ppnK_2 (RB151_028690).
* 6-Hydroxymethyl-7,8-dihydropterin diphosphate => N-[(7,8-Dihydropterin-6-yl)methyl]-4-(beta-D-ribofuranosyl)aniline 5'-phosphate. 6-Hydroxymethyl-7,8-dihydropterin diphosphate + 4-(beta-D-Ribofuranosyl)aniline 5'-phosphate <=> N-[(7,8-Dihydropterin-6-yl)methyl]-4-(beta-D-ribofuranosyl)aniline 5'-phosphate + Diphosphate (R10339, EC 2.5.1.105). Catalysed by 7,8-dihydropterin-6-yl-methyl-4-(beta-D-ribofuranosyl)aminobenzene 5'-phosphate synthase: RB151_025030.
* Dihydrofolate <=> Folate. Dihydrofolate + NAD+ <=> Folate + NADH + H+ (R02235, EC 1.5.1.3). Catalysed by dihydrofolate reductase: folA.
* Folate => Tetrahydrofolate. Tetrahydrofolate + 2 NAD+ <=> Folate + 2 NADH + 2 H+ (R00937, EC 1.5.1.3). Catalysed by dihydrofolate reductase: folA.
* Tetrahydrofolate <=> THF-L-glutamate. ATP + Tetrahydrofolate + L-Glutamate <=> ADP + Orthophosphate + THF-L-glutamate (R00942, EC 6.3.2.17). Catalysed by dihydrofolate synthase / folylpolyglutamate synthase: folC.
* Folate => Tetrahydrofolate. Tetrahydrofolate + 2 NADP+ <=> Folate + 2 NADPH + 2 H+ (R00940, EC 1.5.1.3). Catalysed by dihydrofolate reductase: folA.
* Dihydrofolate <=> Folate. Dihydrofolate + NADP+ <=> Folate + NADPH + H+ (R02236, EC 1.5.1.3). Catalysed by dihydrofolate reductase: folA.
* UDP-glucuronate <=> UDP-D-galacturonate (R01385, EC 5.1.3.6). Catalysed by UDP-glucuronate 4-epimerase: RB151_009270, RB151_044540.
* 4-Amino-5-hydroxymethyl-2-methylpyrimidine => 4-Amino-2-methyl-5-(phosphooxymethyl)pyrimidine. ATP + 4-Amino-5-hydroxymethyl-2-methylpyrimidine <=> ADP + 4-Amino-2-methyl-5-(phosphooxymethyl)pyrimidine (R03471, EC 2.7.1.49). Catalysed by hydroxymethylpyrimidine/phosphomethylpyrimidine kinase: thiD.
* 5-(2-Hydroxyethyl)-4-methylthiazole => 4-Methyl-5-(2-phosphooxyethyl)thiazole. ATP + 5-(2-Hydroxyethyl)-4-methylthiazole <=> ADP + 4-Methyl-5-(2-phosphooxyethyl)thiazole (R04448, EC 2.7.1.50). Catalysed by hydroxyethylthiazole kinase: thiM (RB151_044510).
* Enzyme N6-(dihydrolipoyl)lysine <=> Enzyme N6-(lipoyl)lysine. Enzyme N6-(dihydrolipoyl)lysine + NAD+ <=> Enzyme N6-(lipoyl)lysine + NADH + H+ (R07618, EC 1.8.1.4). Catalysed by dihydrolipoyl dehydrogenase: lpdA (RB151_030230).
* Pyridoxal <=> Pyridoxal phosphate. ATP + Pyridoxal <=> ADP + Pyridoxal phosphate (R00174, EC 2.7.1.35). Catalysed by pyridoxine kinase: pdxY (RB151_019700), pdxK (RB151_021000).
* L-Methionine => S-Adenosyl-L-methionine. Orthophosphate + Diphosphate + S-Adenosyl-L-methionine <=> ATP + L-Methionine + H2O (R00177, EC 2.5.1.6). Catalysed by S-adenosylmethionine synthetase: metK (RB151_030820).
* Nicotinamide => Nicotinate. Nicotinamide + H2O <=> Nicotinate + Ammonia (R01268, EC 3.5.1.19). Catalysed by nicotinamidase/pyrazinamidase: RB151_023810.
* Nicotinate => Nicotinate D-ribonucleotide. Nicotinate D-ribonucleotide + Diphosphate + ADP + Orthophosphate <=> Nicotinate + 5-Phospho-alpha-D-ribose 1-diphosphate + ATP + H2O + H+ (R01724, EC 6.3.4.21). Catalysed by nicotinate phosphoribosyltransferase: pncB (RB151_013390).
* Cob(I)alamin => Cobamide coenzyme. ATP + Cob(I)alamin <=> Triphosphate + Cobamide coenzyme (R01492, EC 2.5.1.17). Catalysed by cob(I)alamin adenosyltransferase: btuR.
* Pyridoxine <=> Pyridoxine phosphate. ATP + Pyridoxine <=> ADP + Pyridoxine phosphate (R01909, EC 2.7.1.35). Catalysed by pyridoxine kinase: pdxY, pdxK.
* L-Cysteine => [Enzyme]-S-sulfanylcysteine. [Enzyme]-cysteine + L-Cysteine <=> [Enzyme]-S-sulfanylcysteine + L-Alanine (R07460, EC 2.8.1.7). Catalysed by cysteine desulfurase: iscS (RB151_028020).
* Octanoic acid => [Lipoyl-carrier protein E2]-N6-octanoyl-L-lysine. ATP + Octanoic acid + Lipoyl-carrier protein E2 <=> [Lipoyl-carrier protein E2]-N6-octanoyl-L-lysine + AMP + Diphosphate (R12429, EC 6.3.1.20). Catalysed by lipoate---protein ligase: lplA (RB151_019310).
* 7,8-Dihydrobiopterin => Tetrahydrobiopterin. Tetrahydrobiopterin + NADP+ <=> 7,8-Dihydrobiopterin + NADPH + H+ (R11765, EC 1.5.1.3). Catalysed by dihydrofolate reductase: folA.
* THF-polyglutamate <=> THF-polyglutamate. ATP + THF-polyglutamate(n) + L-Glutamate <=> ADP + Orthophosphate + THF-polyglutamate(n+1) (R04241, EC 6.3.2.17). Catalysed by dihydrofolate synthase / folylpolyglutamate synthase: folC.

## Other genes on the map
* RB151_040870: SCP-2 sterol transfer family protein [K24843]

## Modules complete in this genome
* Riboflavin biosynthesis, plants and bacteria, GTP => riboflavin/FMN/FAD (M00125)
* Tetrahydrofolate biosynthesis, GTP => THF (M00126)
* Thiamine biosynthesis, prokaryotes, AIR (+ DXP/tyrosine) => TMP/TPP (M00127)
* Adenine ribonucleotide biosynthesis, IMP => ADP,ATP (M00049)
* De novo pyrimidine biosynthesis, glutamine (+ PRPP) => UMP (M00051)
* Pyrimidine ribonucleotide biosynthesis, UMP => UDP/UTP,CDP/CTP (M00052)
* NAD biosynthesis, aspartate => quinolinate => NAD (M00115)
* Menaquinone biosynthesis, chorismate (+ polyprenyl-PP) => menaquinol (M00116)
* Ubiquinone biosynthesis, prokaryotes, chorismate (+ polyprenyl-PP) => ubiquinol (M00117)
* Glutathione biosynthesis, glutamate => glutathione (M00118)
* Pantothenate biosynthesis, valine/L-aspartate => pantothenate (M00119)
* Coenzyme A biosynthesis, pantothenate => CoA (M00120)
* Heme biosynthesis, plants and bacteria, glutamate => heme (M00121)
* Biotin biosynthesis, pimeloyl-ACP/CoA => biotin (M00123)
* Pyridoxal phosphate biosynthesis, erythrose-4P => pyridoxal-P (M00124)
* Siroheme biosynthesis, glutamyl-tRNA => siroheme (M00846)
* Lipoic acid biosynthesis, plants and bacteria, octanoyl-ACP => dihydrolipoyl-E2/H (M00881)
* Molybdenum cofactor biosynthesis, GTP => molybdenum cofactor (M00880)
* Ubiquinone biosynthesis, O2-independent, prokaryotes, chorismate (+ polyprenyl-PP) => ubiquinol (M00989)
